A KEGG organism pathway
Organism: Shewanella decolorationis (Prokaryotes > Bacteria > other Gammaproteobacteria > Shewanella) (part 7 of 8)
Derived from the reference map by orthology, which does not show that the pathway is active here.

Further reactions:
  2-(alpha-Hydroxypropyl)thiamine diphosphate <=> Enzyme N6-(S-propyldihydrolipoyl)lysine. 2-(alpha-Hydroxypropyl)thiamine diphosphate + Enzyme N6-(lipoyl)lysine <=> Enzyme N6-(S-propyldihydrolipoyl)lysine + Thiamin diphosphate (R10997, EC 1.2.4.4). Catalysed by 2-oxoisovalerate dehydrogenase E1 component subunit alpha: D0436_10675; 2-oxoisovalerate dehydrogenase E1 component subunit beta: D0436_10680.
  (S)-3-Methyl-2-oxopentanoic acid <=> L-Isoleucine. L-Isoleucine + NAD+ + H2O <=> (S)-3-Methyl-2-oxopentanoic acid + Ammonia + NADH + H+ (R02196, EC 1.4.1.9). Catalysed by leucine dehydrogenase: D0436_11695.
  (S)-3-Methyl-2-oxopentanoic acid <=> [Dihydrolipoyllysine-residue (2-methylpropanoyl)transferase] S-(2-methylbutanoyl)dihydrolipoyllysine. (S)-3-Methyl-2-oxopentanoic acid + Enzyme N6-(lipoyl)lysine <=> [Dihydrolipoyllysine-residue (2-methylpropanoyl)transferase] S-(2-methylbutanoyl)dihydrolipoyllysine + CO2 (R04225, EC 1.2.4.4). Catalysed by 2-oxoisovalerate dehydrogenase E1 component subunit alpha: D0436_10675; 2-oxoisovalerate dehydrogenase E1 component subunit beta: D0436_10680.
  (S)-2-Methylbutanoyl-CoA <=> [Dihydrolipoyllysine-residue (2-methylpropanoyl)transferase] S-(2-methylbutanoyl)dihydrolipoyllysine. (S)-2-Methylbutanoyl-CoA + Enzyme N6-(dihydrolipoyl)lysine <=> CoA + [Dihydrolipoyllysine-residue (2-methylpropanoyl)transferase] S-(2-methylbutanoyl)dihydrolipoyllysine (R03174, EC 2.3.1.168). Catalysed by 2-oxoisovalerate dehydrogenase E2 component (dihydrolipoyl transacylase): D0436_10685.
  D-Fructose <=> D-Fructose 6-phosphate. ATP + D-Fructose <=> ADP + D-Fructose 6-phosphate (R00760, EC 2.7.1.4). Catalysed by fructokinase: D0436_00560, mak (D0436_14870).
  D-Fructose 1-phosphate <=> Glycerone phosphate. D-Fructose 1-phosphate <=> Glycerone phosphate + D-Glyceraldehyde (R02568, EC 4.1.2.13). Catalysed by fructose-bisphosphate aldolase, class II: fba.
  alpha-D-Glucose <=> beta-D-Glucose (R01602, EC 5.1.3.3). Catalysed by aldose 1-epimerase: D0436_19230.
  alpha-D-Glucose <=> Dextrin. Dextrin + H2O <=> D-Glucose + Dextrin (R01791, EC 3.2.1.3). Catalysed by glucoamylase: D0436_09880.
  alpha-D-Glucose 6-phosphate <=> alpha-D-Glucose. Protein N(pi)-phospho-L-histidine + D-Glucose <=> Protein histidine + alpha-D-Glucose 6-phosphate (R02738, EC 2.7.1.199). Catalysed by sugar PTS system EIIA component: crr (D0436_11830); glucose PTS system EIICB or EIICBA component: D0436_15020.
  CTP <=> CMP. CTP + H2O <=> CMP + Diphosphate (R00515, EC 3.6.1.9, 3.6.1.-). Catalysed by nucleoside triphosphate diphosphatase: mazG; nucleoside triphosphate pyrophosphatase: D0436_19550.
  CMP <=> Cytosine. CMP + H2O <=> Cytosine + D-Ribose 5-phosphate (R00510, EC 3.2.2.10). Catalysed by pyrimidine/purine-5'-nucleotide nucleosidase: ppnN.
  CMP <=> Cytidine. CMP + H2O <=> Cytidine + Orthophosphate (R00511, EC 3.1.3.5, 3.1.3.-). Catalysed by 5'-nucleotidase: D0436_07305; 5'-nucleotidase: D0436_13590; 5'/3'-nucleotidase: surE; pyrimidine 5'-nucleotidase: yjjG (D0436_02800); 5'-nucleotidase / UDP-sugar diphosphatase: ushA.
  Cytidine <=> Uridine. Cytidine + H2O <=> Uridine + Ammonia (R01878, EC 3.5.4.5). Catalysed by cytidine deaminase: cdd (D0436_13725).
  Uridine <=> Uracil. Uridine + H2O <=> Uracil + D-Ribose (R01080, EC 3.2.2.3, 3.2.2.8). Catalysed by pyrimidine-specific ribonucleoside hydrolase: rihA (D0436_04760).
  Uracil <=> Cytosine. Cytosine + H2O <=> Uracil + Ammonia (R00974, EC 3.5.4.1). Catalysed by cytosine/creatinine deaminase: D0436_15795.
  Cytidine <=> Cytosine. Cytidine + H2O <=> Cytosine + D-Ribose (R02137, EC 3.2.2.8). Catalysed by pyrimidine-specific ribonucleoside hydrolase: rihA.
  Cytidine <=> Cytosine. Cytidine + Orthophosphate <=> Cytosine + alpha-D-Ribose 1-phosphate (R02296, EC 2.4.2.2). Catalysed by purine/pyrimidine-nucleoside phosphorylase: D0436_02330.
  CMP <=> Cytidine. ATP + Cytidine <=> ADP + CMP (R00513, EC 2.7.1.48). Catalysed by uridine kinase: udk (D0436_11595).
  CMP <=> Cytidine. UTP + Cytidine <=> UDP + CMP (R00516). Catalysed by uridine kinase: udk.
  CMP <=> Cytidine. GTP + Cytidine <=> GDP + CMP (R00517, EC 2.7.1.48). Catalysed by uridine kinase: udk.
  CMP <=> Cytidine. dATP + Cytidine <=> dADP + CMP (R01548). Catalysed by uridine kinase: udk.
  CMP <=> Cytidine. dGTP + Cytidine <=> dGDP + CMP (R02091). Catalysed by uridine kinase: udk.
  CMP <=> Cytidine. dCTP + Cytidine <=> dCDP + CMP (R02371). Catalysed by uridine kinase: udk.
  CMP <=> Cytidine. dUTP + Cytidine <=> dUDP + CMP (R02372). Catalysed by uridine kinase: udk.
  CDP <=> CMP. ATP + CMP <=> ADP + CDP (R00512, EC 2.7.4.25). Catalysed by CMP/dCMP kinase: cmk (D0436_10180).
  dCTP <=> dUTP. dCTP + H2O <=> dUTP + Ammonia (R02325, EC 3.5.4.13). Catalysed by dCTP deaminase: dcd (D0436_11590).
  dUDP <=> dUMP. ATP + dUMP <=> ADP + dUDP (R02098, EC 2.7.4.9). Catalysed by dTMP kinase: tmk.
  dUTP <=> UTP. UTP + Formate <=> dUTP + CO2 + H2O (R11635, EC 1.1.98.6). Catalysed by ribonucleoside-triphosphate reductase (formate): nrdD.
  CTP <=> dCTP. CTP + Formate <=> dCTP + CO2 + H2O (R11636, EC 1.1.98.6). Catalysed by ribonucleoside-triphosphate reductase (formate): nrdD.
  Glutaconyl-1-CoA <=> Crotonoyl-CoA. Glutaconyl-1-CoA <=> Crotonoyl-CoA + CO2 (R03028, EC 1.3.8.6, 7.2.4.5). Catalysed by carboxybiotin decarboxylase: D0436_13950.
  L-Serine <=> Dehydroalanine. L-Serine <=> Dehydroalanine + H2O (R00590, EC 4.3.1.17). Catalysed by L-serine dehydratase: D0436_12140.
  L-Serine <=> 5,10-Methylenetetrahydromethanopterin. L-Serine + 5,6,7,8-Tetrahydromethanopterin <=> 5,10-Methylenetetrahydromethanopterin + Glycine + H2O (R09099, EC 2.1.2.1). Catalysed by glycine hydroxymethyltransferase: D0436_16770.
  Chitin <=> N-Acetyl-D-glucosamine. Chitin + H2O <=> N-Acetyl-D-glucosamine + Chitin (R01206, EC 3.2.1.14). Catalysed by chitinase: D0436_15820.
  N-Acetyl-D-glucosamine <=> N-Acetyl-alpha-D-glucosamine 1-phosphate. N-Acetyl-D-glucosamine + ATP <=> N-Acetyl-alpha-D-glucosamine 1-phosphate + ADP (R08968, EC 2.7.1.162, 2.7.1.-). Catalysed by N-acetylmuramate 1-kinase: D0436_17415.
  Chitin <=> Chitobiose. Chitin + H2O <=> Chitobiose + Chitin (R02334, EC 3.2.1.14). Catalysed by chitinase: D0436_15820.
  Chitobiose <=> N-Acetyl-D-glucosamine. Chitobiose + H2O <=> 2 N-Acetyl-D-glucosamine (R00022, EC 3.2.1.52). Catalysed by beta-N-acetylhexosaminidase: nagZ (D0436_12135); hexosaminidase: D0436_16930.
  Uroporphyrinogen I <=> Coproporphyrinogen I. Uroporphyrinogen I <=> Coproporphyrinogen I + 4 CO2 (R04972, EC 4.1.1.37). Catalysed by uroporphyrinogen decarboxylase: hemE.
  Heme <=> Heme O. Heme + H2O + trans,trans-Farnesyl diphosphate <=> Heme O + Diphosphate (R07411, EC 2.5.1.141). Catalysed by heme o synthase: cyoE (D0436_20980), cyoE (D0436_21270).
  Heme O <=> Heme A. Heme O + H2O + 2 Acceptor <=> Heme A + 2 Reduced acceptor (R07412, EC 1.17.99.9). Catalysed by heme a synthase: D0436_20975.
  Hydroxyproline <=> L-1-Pyrroline-3-hydroxy-5-carboxylate. Hydroxyproline + NAD+ <=> L-1-Pyrroline-3-hydroxy-5-carboxylate + NADH + H+ (R03291, EC 1.5.1.2). Catalysed by pyrroline-5-carboxylate reductase: D0436_07150.
  Hydroxyproline <=> L-1-Pyrroline-3-hydroxy-5-carboxylate. Hydroxyproline + NADP+ <=> L-1-Pyrroline-3-hydroxy-5-carboxylate + NADPH + H+ (R03293, EC 1.5.1.2). Catalysed by pyrroline-5-carboxylate reductase: D0436_07150.
  alpha-D-Ribose 1-phosphate <=> D-Ribose 5-phosphate (R01057, EC 5.4.2.2, 5.4.2.7). Catalysed by phosphoglucomutase: pgm; phosphopentomutase: D0436_06740.
  UMP <=> UTP. UTP + H2O <=> UMP + Diphosphate (R00662, EC 3.6.1.9, 3.6.1.-). Catalysed by nucleoside triphosphate diphosphatase: mazG; nucleoside triphosphate pyrophosphatase: D0436_19550; UTP pyrophosphatase: D0436_13900.
  UMP <=> Uridine. UMP + H2O <=> Uridine + Orthophosphate (R00963, EC 3.1.3.5, 3.1.3.-). Catalysed by 5'-nucleotidase: D0436_07305; 5'-nucleotidase: D0436_13590; 5'/3'-nucleotidase: surE; pyrimidine 5'-nucleotidase: yjjG; 5'-nucleotidase / UDP-sugar diphosphatase: ushA.
  UMP <=> Uracil. UMP + Diphosphate <=> Uracil + 5-Phospho-alpha-D-ribose 1-diphosphate (R00966, EC 2.4.2.9). Catalysed by uracil phosphoribosyltransferase: upp (D0436_13575).
  UMP <=> Uridine. UTP + Uridine <=> UDP + UMP (R00967). Catalysed by uridine kinase: udk.
  UMP <=> Uridine. GTP + Uridine <=> GDP + UMP (R00968, EC 2.7.1.48). Catalysed by uridine kinase: udk.
  UMP <=> Uridine. ITP + Uridine <=> IDP + UMP (R00970). Catalysed by uridine kinase: udk.
  UMP <=> Uridine. dGTP + Uridine <=> dGDP + UMP (R01880). Catalysed by uridine kinase: udk.
  UMP <=> Uridine. dTTP + Uridine <=> dTDP + UMP (R02097). Catalysed by uridine kinase: udk.
  UMP <=> Uridine. dCTP + Uridine <=> dCDP + UMP (R02327). Catalysed by uridine kinase: udk.
  UMP <=> Uridine. dUTP + Uridine <=> dUDP + UMP (R02332). Catalysed by uridine kinase: udk.
  UMP <=> Uracil. UMP + H2O <=> Uracil + D-Ribose 5-phosphate (R12955, EC 3.2.2.10). Catalysed by pyrimidine/purine-5'-nucleotide nucleosidase: ppnN.
  Riboflavin <=> FMN. FMN + H2O <=> Riboflavin + Orthophosphate (R00548, EC 3.1.3.102). Catalysed by FMN hydrolase / 5-amino-6-(5-phospho-D-ribitylamino)uracil phosphatase: D0436_20415.
  Thiamin diphosphate <=> Thiamin monophosphate. Thiamin diphosphate + H2O <=> Thiamin monophosphate + Orthophosphate (R00615, EC 3.6.1.-). Catalysed by ribosome biogenesis GTPase / thiamine phosphate phosphatase: rsgA.
  Thiamin diphosphate <=> Thiamin triphosphate. Thiamin diphosphate + ADP <=> Thiamin triphosphate + AMP (R11319, EC 2.7.4.3). Catalysed by adenylate kinase: adk.
  Inositol 1-phosphate <=> myo-Inositol. Inositol 1-phosphate + H2O <=> myo-Inositol + Orthophosphate (R01185, EC 3.1.3.25). Catalysed by myo-inositol-1(or 4)-monophosphatase: suhB.
  2-Polyprenyl-6-methoxyphenol <=> 2-Polyprenyl-6-methoxy-1,4-benzoquinone. 2-Polyprenyl-6-methoxyphenol + Oxygen <=> 2-Polyprenyl-6-methoxy-1,4-benzoquinone + H2O (R08773, EC 1.14.13.-). Catalysed by 2-octaprenyl-6-methoxyphenol hydroxylase: ubiH.
  2-Polyprenyl-6-methoxy-1,4-benzoquinone <=> 2-Polyprenyl-3-methyl-6-methoxy-1,4-benzoquinone. 2-Polyprenyl-6-methoxy-1,4-benzoquinone + S-Adenosyl-L-methionine <=> 2-Polyprenyl-3-methyl-6-methoxy-1,4-benzoquinone + S-Adenosyl-L-homocysteine (R08774). Catalysed by demethylmenaquinone methyltransferase / 2-methoxy-6-polyprenyl-1,4-benzoquinol methylase: ubiE.
  2-Polyprenyl-3-methyl-6-methoxy-1,4-benzoquinone <=> 2-Polyprenyl-3-methyl-5-hydroxy-6-methoxy-1,4-benzoquinone. 2-Polyprenyl-3-methyl-6-methoxy-1,4-benzoquinone + Reduced acceptor + Oxygen <=> 2-Polyprenyl-3-methyl-5-hydroxy-6-methoxy-1,4-benzoquinone + Acceptor + H2O (R08775, EC 1.14.13.-). Catalysed by 3-demethoxyubiquinol 3-hydroxylase: D0436_06525.
  Links Ubiquinol and Ubiquinone. 2 Ubiquinol + Oxygen + 4 H+ <=> 2 Ubiquinone + 2 H2O + 4 H+ (R11325, EC 7.1.1.7). Catalysed by cytochrome bd ubiquinol oxidase subunit I: D0436_06085, D0436_07390; cytochrome bd ubiquinol oxidase subunit II: cydB (D0436_06080), cydB (D0436_07395).
  Links Ubiquinol and Ubiquinone. 2 Ubiquinol + Oxygen + 8 H+ <=> 2 Ubiquinone + 2 H2O + 8 H+ (R11335, EC 7.1.1.3). Catalysed by cytochrome o ubiquinol oxidase subunit II: cyoA (D0436_21250); cytochrome o ubiquinol oxidase subunit I: cyoB (D0436_21255).
  meso-2,6-Diaminoheptanedioate <=> UDP-N-acetylmuramoyl-L-alanyl-gamma-D-glutamyl-meso-2,6-diaminopimelate. ATP + UDP-N-acetylmuramoyl-L-alanyl-D-glutamate + meso-2,6-Diaminoheptanedioate <=> ADP + Orthophosphate + UDP-N-acetylmuramoyl-L-alanyl-gamma-D-glutamyl-meso-2,6-diaminopimelate (R02788, EC 6.3.2.13). Catalysed by UDP-N-acetylmuramoyl-L-alanyl-D-glutamate--2,6-diaminopimelate ligase: murE (D0436_20130).
  UDP-N-acetylmuramoyl-L-alanyl-gamma-D-glutamyl-meso-2,6-diaminopimelate <=> UDP-N-acetylmuramoyl-L-alanyl-D-glutamyl-6-carboxy-L-lysyl-D-alanyl-D-alanine. ATP + UDP-N-acetylmuramoyl-L-alanyl-gamma-D-glutamyl-meso-2,6-diaminopimelate + D-Alanyl-D-alanine <=> ADP + Orthophosphate + UDP-N-acetylmuramoyl-L-alanyl-D-glutamyl-6-carboxy-L-lysyl-D-alanyl-D-alanine (R04617, EC 6.3.2.10). Catalysed by UDP-N-acetylmuramoyl-tripeptide--D-alanyl-D-alanine ligase: murF (D0436_20125).
  UDP-N-acetylmuramoyl-L-alanyl-D-glutamyl-6-carboxy-L-lysyl-D-alanyl-D-alanine <=> Undecaprenyl-diphospho-N-acetylmuramoyl-L-alanyl-D-glutamyl-meso-2,6-diaminopimeloyl-D-alanyl-D-alanine. UDP-N-acetylmuramoyl-L-alanyl-D-glutamyl-6-carboxy-L-lysyl-D-alanyl-D-alanine + di-trans,poly-cis-Undecaprenyl phosphate <=> UMP + Undecaprenyl-diphospho-N-acetylmuramoyl-L-alanyl-D-glutamyl-meso-2,6-diaminopimeloyl-D-alanyl-D-alanine (R05630, EC 2.7.8.13). Catalysed by phospho-N-acetylmuramoyl-pentapeptide-transferase: mraY (D0436_20120).
  Undecaprenyl-diphospho-N-acetylmuramoyl-L-alanyl-D-glutamyl-meso-2,6-diaminopimeloyl-D-alanyl-D-alanine <=> Undecaprenyl-diphospho-N-acetylmuramoyl-(N-acetylglucosamine)-L-alanyl-D-glutamyl-meso-2,6-diaminopimeloyl-D-alanyl-D-alanine. Undecaprenyl-diphospho-N-acetylmuramoyl-L-alanyl-D-glutamyl-meso-2,6-diaminopimeloyl-D-alanyl-D-alanine + UDP-N-acetyl-alpha-D-glucosamine <=> Undecaprenyl-diphospho-N-acetylmuramoyl-(N-acetylglucosamine)-L-alanyl-D-glutamyl-meso-2,6-diaminopimeloyl-D-alanyl-D-alanine + UDP (R05032, EC 2.4.1.227). Catalysed by UDP-N-acetylglucosamine--N-acetylmuramyl-(pentapeptide) pyrophosphoryl-undecaprenol N-acetylglucosamine transferase: murG (D0436_20105).
  UDP-glucose <=> D-Glucose 1-phosphate. UDP-glucose + H2O <=> UMP + D-Glucose 1-phosphate (R00287, EC 3.6.1.9). Catalysed by nucleoside triphosphate diphosphatase: mazG.
  Sucrose <=> D-Glucose + D-Fructose. Sucrose + H2O <=> D-Fructose + D-Glucose (R00801, EC 3.2.1.20). Catalysed by alpha-glucosidase: D0436_09915, D0436_12395.
  Sucrose <=> D-Glucose 1-phosphate. Sucrose + Orthophosphate <=> D-Fructose + D-Glucose 1-phosphate (R00803, EC 2.4.1.7). Catalysed by sucrose phosphorylase: gtfA (D0436_00545).
  O-Succinyl-L-homoserine <=> 2-Oxobutanoate. O-Succinyl-L-homoserine + H2O <=> 2-Oxobutanoate + Succinate + Ammonia (R00999, EC 2.5.1.48). Catalysed by cystathionine gamma-synthase: metB.
  O-Succinyl-L-homoserine <=> L-Homocysteine. O-Succinyl-L-homoserine + Hydrogen sulfide <=> L-Homocysteine + Succinate (R01288, EC 2.5.1.48). Catalysed by cystathionine gamma-synthase: metB.
  (Indol-3-yl)acetamide <=> Indole-3-acetate. (Indol-3-yl)acetamide + H2O <=> Indole-3-acetate + Ammonia (R03096, EC 3.5.1.4). Catalysed by amidase: D0436_04810.
  L-Formylkynurenine <=> Formylanthranilate. L-Formylkynurenine + H2O <=> Formylanthranilate + L-Alanine (R03936, EC 3.7.1.3). Catalysed by kynureninase: D0436_01695.
  Anthranilate <=> L-Kynurenine. L-Kynurenine + H2O <=> Anthranilate + L-Alanine (R00987, EC 3.7.1.3). Catalysed by kynureninase: D0436_01695.
  3-Hydroxyanthranilate <=> Cinnavalininate. 2 3-Hydroxyanthranilate + 4 Oxygen <=> Cinnavalininate + 2 Superoxide + 2 Hydrogen peroxide + 2 H+ (R02670, EC 1.11.1.21, 1.11.1.6). Catalysed by catalase: katB, D0436_14365; catalase-peroxidase: katG.
  Nicotinate D-ribonucleotide <=> Deamino-NAD+. Deamino-NAD+ + H2O <=> AMP + Nicotinate D-ribonucleotide (R03004, EC 3.6.1.9). Catalysed by nucleoside triphosphate diphosphatase: mazG.
  Nicotinate D-ribonucleotide <=> Nicotinate D-ribonucleoside. Nicotinate D-ribonucleotide + H2O <=> Nicotinate D-ribonucleoside + Orthophosphate (R03346, EC 3.1.3.5). Catalysed by 5'-nucleotidase: D0436_07305; 5'-nucleotidase: D0436_13590; 5'/3'-nucleotidase: surE; 5'-nucleotidase / UDP-sugar diphosphatase: ushA.
  Nicotinate D-ribonucleoside <=> Nicotinate. Nicotinate D-ribonucleoside + Orthophosphate <=> Nicotinate + alpha-D-Ribose 1-phosphate + H+ (R02295, EC 2.4.2.1). Catalysed by purine-nucleoside phosphorylase: deoD.
  NAD+ <=> NADP+. ATP + NAD+ <=> ADP + NADP+ (R00104, EC 2.7.1.23). Catalysed by NAD+ kinase: nadK (D0436_15430).
  NAD+ <=> Nicotinamide. NAD+ + Histone N6-acetyl-L-lysine + H2O <=> Nicotinamide + Histone-L-lysine + O-Acetyl-ADP-ribose + H+ (R10633, EC 2.3.1.286). Catalysed by NAD-dependent protein deacetylase/lipoamidase: cobB (D0436_09530).
  NAD+ <=> Nicotinamide. NAD+ + Protein N6-acetyl-L-lysine + H2O <=> Nicotinamide + Protein lysine + O-Acetyl-ADP-ribose + H+ (R10634, EC 2.3.1.286). Catalysed by NAD-dependent protein deacetylase/lipoamidase: cobB.
  NAD+ <=> NADP+. NADPH + NAD+ + H+ <=> NADP+ + NADH + H+ (R13176, EC 7.1.1.1). Catalysed by proton-translocating NAD(P)+ transhydrogenase subunit alpha: D0436_05730; proton-translocating NAD(P)+ transhydrogenase subunit beta: pntB (D0436_05725).
  dGDP <=> dGTP. dGTP + Pyruvate <=> dGDP + Phosphoenolpyruvate (R01858, EC 2.7.1.40). Catalysed by pyruvate kinase: pyk.
  dGDP <=> dGMP. ATP + dGMP <=> ADP + dGDP (R02090, EC 2.7.4.8). Catalysed by guanylate kinase: gmk.
  dCDP <=> dCMP. ATP + dCMP <=> ADP + dCDP (R01665, EC 2.7.4.25). Catalysed by CMP/dCMP kinase: cmk.
  4-Methyl-2-oxopentanoate <=> L-Leucine. L-Leucine + H2O + NAD+ <=> 4-Methyl-2-oxopentanoate + Ammonia + NADH + H+ (R01088, EC 1.4.1.9). Catalysed by leucine dehydrogenase: D0436_11695.
  Links Enzyme N6-(lipoyl)lysine + 4-Methyl-2-oxopentanoate and [Dihydrolipoyllysine-residue (2-methylpropanoyl)transferase] S-(3-methylbutanoyl)dihydrolipoyllysine. 4-Methyl-2-oxopentanoate + Enzyme N6-(lipoyl)lysine <=> [Dihydrolipoyllysine-residue (2-methylpropanoyl)transferase] S-(3-methylbutanoyl)dihydrolipoyllysine + CO2 (R01702, EC 1.2.4.4). Catalysed by 2-oxoisovalerate dehydrogenase E1 component subunit alpha: D0436_10675; 2-oxoisovalerate dehydrogenase E1 component subunit beta: D0436_10680.
  L-Alanine <=> Pyruvate. L-Alanine + NAD+ + H2O <=> Pyruvate + Ammonia + NADH + H+ (R00396, EC 1.4.1.1). Catalysed by alanine dehydrogenase: ald (D0436_10535).
  L-Alanine <=> D-Alanine (R00401, EC 5.1.1.1). Catalysed by alanine racemase: alr (D0436_04985).
  Formate <=> CO2. Formate + NAD+ <=> H+ + CO2 + NADH (R00519, EC 1.17.1.9). Catalysed by formate dehydrogenase major subunit: fdhF (D0436_17895), D0436_20535; formate dehydrogenase iron-sulfur subunit: fdxH (D0436_00715), fdxH (D0436_10915), fdh3B (D0436_20540), fdh3B (D0436_20560); formate dehydrogenase subunit gamma: D0436_00720, D0436_04960, D0436_10920, D0436_20545, D0436_20565.
  4-Guanidinobutanamide <=> 4-Guanidinobutanoate. 4-Guanidinobutanamide + H2O <=> 4-Guanidinobutanoate + Ammonia (R03180, EC 3.5.1.4). Catalysed by amidase: D0436_04810.
  Indole <=> L-Tryptophan. L-Serine + Indole <=> L-Tryptophan + H2O (R00674, EC 4.2.1.20). Catalysed by tryptophan synthase alpha chain: trpA; tryptophan synthase beta chain: trpB.
  Pyridoxal phosphate <=> Pyridoxamine phosphate. Pyridoxamine phosphate + H2O + Oxygen <=> Pyridoxal phosphate + Ammonia + Hydrogen peroxide (R00277, EC 1.4.3.5). Catalysed by pyridoxamine 5'-phosphate oxidase: pdxH.
  O-Phospho-L-serine <=> L-Cysteine. O-Phospho-L-serine + Hydrogen sulfide <=> L-Cysteine + Orthophosphate (R07274, EC 2.5.1.47). Catalysed by cysteine synthase: cysK.
  Thymine <=> Thymidine. Thymidine + Orthophosphate <=> Thymine + 2-Deoxy-D-ribose 1-phosphate (R01570, EC 2.4.2.2, 2.4.2.4). Catalysed by thymidine phosphorylase: deoA (D0436_06735); purine/pyrimidine-nucleoside phosphorylase: D0436_02330.
  Thymidine <=> dTMP. ATP + Thymidine <=> ADP + dTMP (R01567, EC 2.7.1.21). Catalysed by thymidine kinase: D0436_08065.
  dTTP <=> dTMP. dTTP + H2O <=> dTMP + Diphosphate (R11323, EC 3.6.1.9, 3.6.1.-). Catalysed by nucleoside triphosphate diphosphatase: mazG; nucleoside triphosphate pyrophosphatase: D0436_19550.
  dTMP <=> Thymine. dTMP + H2O <=> Thymine + 2-Deoxy-D-ribose 1-phosphate (R12956, EC 3.2.2.10). Catalysed by pyrimidine/purine-5'-nucleotide nucleosidase: ppnN.
  Thymidine <=> dTMP. dTMP + H2O <=> Thymidine + Orthophosphate (R01569, EC 3.1.3.5, 3.1.3.89, 3.1.3.-). Catalysed by 5'-nucleotidase: D0436_07305; 5'-nucleotidase: D0436_13590; 5'/3'-nucleotidase: surE; 5'-deoxynucleotidase: yfbR; pyrimidine 5'-nucleotidase: yjjG; 5'-nucleotidase / UDP-sugar diphosphatase: ushA.
  Coenzyme F420 <=> Coenzyme F420-3. ATP + Coenzyme F420 + L-Glutamate <=> ADP + Coenzyme F420-3 + Orthophosphate (R09401, EC 6.3.2.32). Catalysed by gamma-F420-2:alpha-L-glutamate ligase: D0436_12785.
  7,8-Diaminononanoate <=> 8-Amino-7-(carboxyamino)nonanoate. 7,8-Diaminononanoate + CO2 <=> 8-Amino-7-(carboxyamino)nonanoate (R12933, EC 6.3.3.3). Catalysed by dethiobiotin synthetase: bioD.
  3-Hydroxypimeloyl-CoA <=> 3-Oxopimeloyl-CoA. 3-Hydroxypimeloyl-CoA + NAD+ <=> 3-Oxopimeloyl-CoA + NADH + H+ (R05305, EC 1.1.1.35). Catalysed by 3-hydroxyacyl-CoA dehydrogenase / enoyl-CoA hydratase / 3-hydroxybutyryl-CoA epimerase: fadJ; 3-hydroxyacyl-CoA dehydrogenase / enoyl-CoA hydratase / 3-hydroxybutyryl-CoA epimerase / enoyl-CoA isomerase: fadB.
  3-Oxopimeloyl-CoA <=> Glutaryl-CoA. 3-Oxopimeloyl-CoA + CoA <=> Glutaryl-CoA + Acetyl-CoA (R05586, EC 2.3.1.16). Catalysed by acetyl-CoA acyltransferase: fadA, fadI.
  Biotin <=> Biotinyl-5'-AMP. ATP + Biotin <=> Diphosphate + Biotinyl-5'-AMP (R01074, EC 6.3.4.15). Catalysed by BirA family transcriptional regulator, biotin operon repressor / biotin---[acetyl-CoA-carboxylase] ligase: birA (D0436_01220).
  Biotinyl-5'-AMP <=> Holo-[carboxylase]. Biotinyl-5'-AMP + Apo-[carboxylase] <=> AMP + Holo-[carboxylase] (R05145, EC 6.3.4.15). Catalysed by BirA family transcriptional regulator, biotin operon repressor / biotin---[acetyl-CoA-carboxylase] ligase: birA.
  HCO3- <=> CO2. HCO3- + H+ <=> CO2 + H2O (R10092, EC 4.2.1.1). Catalysed by carbonic anhydrase: can (D0436_09815).
  Starch <=> alpha-D-Glucose. Starch + H2O <=> D-Glucose + Starch (R01790, EC 3.2.1.3). Catalysed by glucoamylase: D0436_09880.
  Maltose <=> D-Glucose. Maltose + H2O <=> 2 D-Glucose (R00028, EC 3.2.1.20). Catalysed by alpha-glucosidase: D0436_09915, D0436_12395.
  Maltose <=> D-Glucose. Amylose + n D-Glucose <=> n Maltose (R05196, EC 2.4.1.25). Catalysed by 4-alpha-glucanotransferase: malQ.
  Tetrahydrobiopterin <=> 4a-Hydroxytetrahydrobiopterin. L-Phenylalanine + Tetrahydrobiopterin + Oxygen <=> L-Tyrosine + 4a-Hydroxytetrahydrobiopterin (R07211, EC 1.14.16.1). Catalysed by phenylalanine-4-hydroxylase: phhA.
  4a-Hydroxytetrahydrobiopterin <=> Dihydrobiopterin. 4a-Hydroxytetrahydrobiopterin <=> Dihydrobiopterin + H2O (R04734, EC 4.2.1.96). Catalysed by 4a-hydroxytetrahydrobiopterin dehydratase: D0436_14820.
  Tetrahydrobiopterin <=> 7,8-Dihydrobiopterin. Tetrahydrobiopterin + NADP+ <=> 7,8-Dihydrobiopterin + NADPH + H+ (R11765, EC 1.5.1.3). Catalysed by dihydrofolate reductase: folA.
  O-Acetyl-L-serine <=> S-Sulfo-L-cysteine. O-Acetyl-L-serine + Thiosulfate <=> S-Sulfo-L-cysteine + Acetate (R03132, EC 2.5.1.144). Catalysed by S-sulfo-L-cysteine synthase (O-acetyl-L-serine-dependent): cysM (D0436_17320).
  Reduced FMN <=> Prenylated FMNH2. Dimethylallyl phosphate + Reduced FMN <=> Prenylated FMNH2 + Orthophosphate (R11225, EC 2.5.1.129). Catalysed by flavin prenyltransferase: D0436_05435.
  S-(Hydroxymethyl)glutathione <=> S-Formylglutathione. S-(Hydroxymethyl)glutathione + NAD+ <=> S-Formylglutathione + NADH + H+ (R06983, EC 1.1.1.284). Catalysed by S-(hydroxymethyl)glutathione dehydrogenase / alcohol dehydrogenase: D0436_12160.
  S-Formylglutathione <=> Formate. S-Formylglutathione + H2O <=> Formate + Glutathione (R00527, EC 3.1.2.12). Catalysed by S-formylglutathione hydrolase: fghA (D0436_12155).
  Trimethylamine <=> Trimethylamine N-oxide. Trimethylamine + 2 Ferricytochrome c + H2O <=> Trimethylamine N-oxide + 2 Ferrocytochrome c + 2 H+ (R02560, EC 1.7.2.3). Catalysed by trimethylamine-N-oxide reductase (cytochrome c): torA (D0436_16555).
  Molybdoenzyme molybdenum cofactor <=> Guanylyl molybdenum cofactor. Molybdoenzyme molybdenum cofactor + GTP <=> Guanylyl molybdenum cofactor + Diphosphate (R11581, EC 2.7.7.77). Catalysed by molybdenum cofactor guanylyltransferase: mobA (D0436_21525).
  Molybdoenzyme molybdenum cofactor <=> Cytidylyl molybdenum cofactor. Molybdoenzyme molybdenum cofactor + CTP <=> Cytidylyl molybdenum cofactor + Diphosphate (R11582, EC 2.7.7.76). Catalysed by molybdenum cofactor cytidylyltransferase: D0436_08540.
  Acrylic acid <=> Propanoate (R13556, EC 1.3.-.-). Catalysed by acrylate reductase flavoprotein subunit: D0436_01720, D0436_08505; acrylate reductase cytochrome subunit: D0436_01725, D0436_08515.
  Propanoate <=> Propanoyl-CoA. ATP + Propanoate + CoA <=> AMP + Diphosphate + Propanoyl-CoA (R00925, EC 6.2.1.1, 6.2.1.17). Catalysed by acetyl-CoA synthetase: acs; propionyl-CoA synthetase: D0436_09360.
  Propanoate <=> Propanoyl phosphate. ATP + Propanoate <=> ADP + Propanoyl phosphate (R01353, EC 2.7.2.1). Catalysed by acetate kinase: ackA.
  myo-Inositol 4-phosphate <=> myo-Inositol. myo-Inositol 4-phosphate + H2O <=> myo-Inositol + Orthophosphate (R01186, EC 3.1.3.25). Catalysed by myo-inositol-1(or 4)-monophosphatase: suhB.
  Agmatine <=> N-Carbamoylputrescine. Agmatine + H2O <=> N-Carbamoylputrescine + Ammonia (R01416, EC 3.5.3.12). Catalysed by agmatine deiminase: aguA (D0436_04805).
  3,4-Dihydroxymandelaldehyde <=> 3,4-Dihydroxyphenylethyleneglycol. 3,4-Dihydroxyphenylethyleneglycol + NAD+ <=> 3,4-Dihydroxymandelaldehyde + NADH + H+ (R04880, EC 1.1.1.1). Catalysed by S-(hydroxymethyl)glutathione dehydrogenase / alcohol dehydrogenase: D0436_12160; acetaldehyde dehydrogenase / alcohol dehydrogenase: adhE; alcohol dehydrogenase: yiaY (D0436_15550).
  Creatinine <=> N-Methylhydantoin. Creatinine + H2O <=> N-Methylhydantoin + Ammonia (R02922, EC 3.5.4.21). Catalysed by cytosine/creatinine deaminase: D0436_15795.
  L-Glutamate 5-semialdehyde <=> L-Glutamate. L-Glutamate 5-semialdehyde + NAD+ + H2O <=> L-Glutamate + NADH + H+ (R00245, EC 1.2.1.88). Catalysed by RHH-type transcriptional regulator, proline utilization regulon repressor / proline dehydrogenase / delta 1-pyrroline-5-carboxylate dehydrogenase: putA.
  3'-Phosphoadenylyl sulfate <=> Adenylyl sulfate. 3'-Phosphoadenylyl sulfate + H2O <=> Adenylyl sulfate + Orthophosphate (R00508, EC 3.1.3.7). Catalysed by 3'(2'), 5'-bisphosphate nucleotidase: cysQ (D0436_01155), cysQ (D0436_14875).
  sn-Glycerol 3-phosphate <=> Glycerone phosphate. sn-Glycerol 3-phosphate + NAD+ <=> Glycerone phosphate + NADH + H+ (R00842, EC 1.1.1.94). Catalysed by glycerol-3-phosphate dehydrogenase (NAD(P)+): gpsA (D0436_00375).
  sn-Glycerol 3-phosphate <=> Glycerone phosphate. sn-Glycerol 3-phosphate + NADP+ <=> Glycerone phosphate + NADPH + H+ (R00844, EC 1.1.1.94). Catalysed by glycerol-3-phosphate dehydrogenase (NAD(P)+): gpsA.
  sn-Glycerol 3-phosphate <=> Glycerol. ATP + Glycerol <=> ADP + sn-Glycerol 3-phosphate (R00847, EC 2.7.1.30). Catalysed by glycerol kinase: glpK (D0436_20170).
  sn-Glycerol 3-phosphate <=> Glycerone phosphate. sn-Glycerol 3-phosphate + FAD <=> Glycerone phosphate + FADH2 (R00848, EC 1.1.5.3). Catalysed by glycerol-3-phosphate dehydrogenase: D0436_17920.
  sn-Glycerol 3-phosphate <=> 1-Acyl-sn-glycerol 3-phosphate. Acyl phosphate + sn-Glycerol 3-phosphate <=> 1-Acyl-sn-glycerol 3-phosphate + Orthophosphate (R12241, EC 2.3.1.275). Catalysed by acyl phosphate:glycerol-3-phosphate acyltransferase: plsY (D0436_16325).
  1-Organyl-2-lyso-sn-glycero-3-phosphocholine <=> 1-Radyl-2-acyl-sn-glycero-3-phosphocholine. 1-Radyl-2-acyl-sn-glycero-3-phosphocholine + H2O <=> 1-Organyl-2-lyso-sn-glycero-3-phosphocholine + Carboxylate (R07387, EC 3.1.1.4). Catalysed by phospholipase A1/A2: D0436_05775.
  1,2-Diacyl-sn-glycerol <=> Phosphatidate. ATP + 1,2-Diacyl-sn-glycerol <=> ADP + Phosphatidate (R02240, EC 2.7.1.107). Catalysed by diacylglycerol kinase (ATP): D0436_12770.
  N-Acetyl-D-glucosamine 6-phosphate <=> D-Glucosamine 6-phosphate. N-Acetyl-D-glucosamine 6-phosphate + H2O <=> D-Glucosamine 6-phosphate + Acetate (R02059, EC 3.5.1.25). Catalysed by N-acetylglucosamine-6-phosphate deacetylase: nagA (D0436_16915).
  Phytic acid <=> D-myo-Inositol 1,2,4,5,6-pentakisphosphate. Phytic acid + H2O <=> D-myo-Inositol 1,2,4,5,6-pentakisphosphate + Orthophosphate (R03371, EC 3.1.3.8). Catalysed by 3-phytase: D0436_11120.
  Globotriaosylceramide <=> Globoside. H2O + Globoside <=> N-Acetyl-D-galactosamine + Globotriaosylceramide (R05963, EC 3.2.1.52). Catalysed by hexosaminidase: D0436_16930.
  GM3 <=> GM2. GM2 + H2O <=> GM3 + N-Acetyl-D-galactosamine (R06004, EC 3.2.1.52). Catalysed by hexosaminidase: D0436_16930.
  CDP-diacylglycerol <=> Phosphatidylglycerophosphate. CDP-diacylglycerol + sn-Glycerol 3-phosphate <=> CMP + Phosphatidylglycerophosphate (R01801, EC 2.7.8.5). Catalysed by CDP-diacylglycerol---glycerol-3-phosphate 3-phosphatidyltransferase: pgsA (D0436_09185).
  Phosphatidylglycerophosphate <=> Phosphatidylglycerol. Phosphatidylglycerophosphate + H2O <=> Phosphatidylglycerol + Orthophosphate (R02029, EC 3.1.3.27). Catalysed by phosphatidylglycerophosphatase A: D0436_16730; phosphatidylglycerophosphatase B: D0436_02085.
  D-Glucose 6-phosphate <=> D-Fructose 6-phosphate (R00771, EC 5.3.1.9). Catalysed by glucose-6-phosphate isomerase: pgi.
  Lactosylceramide sulfate <=> Gangliotriaosylceramide-II3 sulfate. Gangliotriaosylceramide-II3 sulfate + H2O <=> Lactosylceramide sulfate + N-Acetyl-D-galactosamine (R12963, EC 3.2.1.52). Catalysed by hexosaminidase: D0436_16930.

The pathway described above: Metabolic pathways - Shewanella decolorationis
KEGG pathway sdeo01100
